Lactobacillus_jensenii_269-3_RAST_fbamodel_SEED_model (opencobra/COBRA.papers): Purine metabolism
Organism: Lactobacillus jensenii
40 reactions and 30 genes.
The model file names no subsystems; reactions are grouped by the subsystem or pathway that their identifiers have in BiGG, VMH, KEGG or MetaCyc, so a group may be only a fragment of its pathway.

- ATP + AMP + H+ <=> 2 ADP in the cytosol_0. ATP:AMP phosphotransferase (EC 2.7.4.3), encoded by Lactobacillus_jensenii_269-3.RAST.CDS.882.
- GTP + trdrd => H2O + dGTP + trdox in the cytosol_0. 2 Deoxyguanosine 5 triphosphate oxydized thioredoxin 2 oxidoreductase (EC 1.17.4.2), encoded by Lactobacillus_jensenii_269-3.RAST.CDS.201.
- ATP + dGDP <=> ADP + dGTP in the cytosol_0. ATP dGDP phosphotransferase (EC 2.7.4.6), encoded by Lactobacillus_jensenii_269-3.RAST.CDS.391.
- 5-Hydroxy-2-oxo-4-ureido-2,5-dihydro-1H-imidazole-5-carboxylate => CO2 + (R)-Allantoin in the cytosol_0. rxn04457, encoded by unknown gene.
- H2O + Adenosine <=> D-Ribose + Adenine in the cytosol_0. Adenosine ribohydrolase (EC 3.2.2.1, 3.2.2.7, 3.2.2.8), encoded by Lactobacillus_jensenii_269-3.RAST.CDS.1297 or Lactobacillus_jensenii_269-3.RAST.CDS.1409 or Lactobacillus_jensenii_269-3.RAST.CDS.672.
- H2O + Xanthosine <=> D-Ribose + XAN in the cytosol_0. Xanthosine ribohydrolase (EC 3.2.2.1, 3.2.2.8), encoded by Lactobacillus_jensenii_269-3.RAST.CDS.672 or Lactobacillus_jensenii_269-3.RAST.CDS.1297 or Lactobacillus_jensenii_269-3.RAST.CDS.1409.
- H2O + Inosine <=> D-Ribose + HYXN in the cytosol_0. Inosine ribohydrolase (EC 3.2.2.1, 3.2.2.2, 3.2.2.8), encoded by Lactobacillus_jensenii_269-3.RAST.CDS.672 or Lactobacillus_jensenii_269-3.RAST.CDS.1409 or Lactobacillus_jensenii_269-3.RAST.CDS.1297.
- H2O + Guanosine <=> D-Ribose + Guanine in the cytosol_0. Guanosine ribohydrolase (EC 3.2.2.1, 3.2.2.8), encoded by Lactobacillus_jensenii_269-3.RAST.CDS.1297 or Lactobacillus_jensenii_269-3.RAST.CDS.1409 or Lactobacillus_jensenii_269-3.RAST.CDS.672.
- PRPP + Guanine => PPi + H+ + GMP in the cytosol_0. GMP diphosphate 5 phospho alpha D ribosyltransferase (EC 2.4.2.22, 2.4.2.7, 2.4.2.8), encoded by Lactobacillus_jensenii_269-3.RAST.CDS.1292.
- NADPH + 2 H+ + GMP => NADP + NH3 + IMP in the cytosol_0. inosine 5 phosphate NADP plus oxidoreductase aminating (EC 1.6.6.8, 1.7.1.7), encoded by Lactobacillus_jensenii_269-3.RAST.CDS.493.
- GTP + L-Aspartate + IMP => Phosphate + GDP + 2 H+ + Adenylosuccinate in the cytosol_0. IMP:L-aspartate ligase (GDP-forming) (EC 6.3.4.4), encoded by Lactobacillus_jensenii_269-3.RAST.CDS.492.
- Adenylosuccinate <=> AMP + Fumarate in the cytosol_0. N6 1 2 dicarboxyethylAMP AMP lyase fumarate forming (EC 4.3.2.2), encoded by Lactobacillus_jensenii_269-3.RAST.CDS.491.
- SAICAR <=> H+ + Fumarate + AICAR in the cytosol_0. 1 5 Phosphoribosyl 5 amino 4 N succinocarboxamide imidazole AMP lyase (EC 4.3.2.2), encoded by Lactobacillus_jensenii_269-3.RAST.CDS.491.
- H2O + NAD + IMP <=> NADH + H+ + XMP in the cytosol_0. IMP:NAD+ oxidoreductase (EC 1.1.1.205), encoded by Lactobacillus_jensenii_269-3.RAST.CDS.1328.
- H2O + ATP + L-Glutamine + XMP => PPi + AMP + L-Glutamate + 3 H+ + GMP in the cytosol_0. Xanthosine-5'-phosphate:L-glutamine amido-ligase (AMP-forming) (EC 6.3.5.2), encoded by Lactobacillus_jensenii_269-3.RAST.CDS.1416.
- ATP + H+ + GMP <=> ADP + GDP in the cytosol_0. ATP GMP phosphotransferase (EC 2.7.4.8), encoded by Lactobacillus_jensenii_269-3.RAST.CDS.1138 or Lactobacillus_jensenii_269-3.RAST.CDS.1367.
- PRPP + HYXN => PPi + H+ + IMP in the cytosol_0. IMP diphosphate phospho D ribosyltransferase (EC 2.4.2.8), encoded by Lactobacillus_jensenii_269-3.RAST.CDS.1292.
- PRPP + XAN => PPi + H+ + XMP in the cytosol_0. XMP:pyrophosphate phosphoribosyltransferase (EC 2.4.2.22, 2.4.2.8), encoded by Lactobacillus_jensenii_269-3.RAST.CDS.1292 or Lactobacillus_jensenii_269-3.RAST.CDS.1417.
- PRPP + Adenine => PPi + AMP + H+ in the cytosol_0. AMP diphosphate phospho D ribosyltransferase (EC 2.4.2.7, 2.4.2.8), encoded by Lactobacillus_jensenii_269-3.RAST.CDS.1069.
- ATP + GDP <=> ADP + GTP in the cytosol_0. ATP GDP phosphotransferase (EC 2.7.4.6), encoded by Lactobacillus_jensenii_269-3.RAST.CDS.391.
- ATP + IDP <=> ADP + ITP in the cytosol_0. ATP IDP phosphotransferase (EC 2.7.4.6), encoded by Lactobacillus_jensenii_269-3.RAST.CDS.391.
- H2O + ADPribose => AMP + 2 H+ + ribose-5-phosphate in the cytosol_0. ADPribose ribophosphohydrolase (EC 3.6.1.-, 3.6.1.13, 3.6.1.21), encoded by Lactobacillus_jensenii_269-3.RAST.CDS.715.
- ATP + Deoxyadenosine => ADP + H+ + dAMP in the cytosol_0. ATP:deoxyadenosine 5'-phosphotransferase (EC 2.7.1.76), encoded by (Lactobacillus_jensenii_269-3.RAST.CDS.528 or Lactobacillus_jensenii_269-3.RAST.CDS.529) and (Lactobacillus_jensenii_269-3.RAST.CDS.528 or Lactobacillus_jensenii_269-3.RAST.CDS.529).
- ATP + H+ + dAMP <=> ADP + dADP in the cytosol_0. ATP dAMP phosphotransferase (EC 2.7.4.11, 2.7.4.3), encoded by Lactobacillus_jensenii_269-3.RAST.CDS.882.
- Pyruvate + dATP <=> Phosphoenolpyruvate + H+ + dADP in the cytosol_0. dATP pyruvate 2 O phosphotransferase (EC 2.7.1.40), encoded by Lactobacillus_jensenii_269-3.RAST.CDS.656.
- ATP + dADP <=> ADP + dATP in the cytosol_0. ATP dADP phosphotransferase (EC 2.7.4.6), encoded by Lactobacillus_jensenii_269-3.RAST.CDS.391.
- ATP + GTP => AMP + 2 H+ + Guanosine 5'-triphosphate,3'-diphosphate in the cytosol_0. ATP GTP 3 diphosphotransferase (EC 2.7.6.5), encoded by Lactobacillus_jensenii_269-3.RAST.CDS.1013 or (Lactobacillus_jensenii_269-3.RAST.CDS.395 or Lactobacillus_jensenii_269-3.RAST.CDS.1250).
- ATP => PPi + H+ + cAMP in the cytosol_0. ATP diphosphate lyase cyclizing 3 5 cyclic AMP forming (EC 4.6.1.1), encoded by Lactobacillus_jensenii_269-3.RAST.CDS.1251 or Lactobacillus_jensenii_269-3.RAST.CDS.1251.
- H2O + 2',3'-Cyclic AMP => H+ + 3'-AMP in the cytosol_0. 2',3'-Cyclic AMP 3'-nucleotidohydrolase (EC 3.1.4.16), encoded by Lactobacillus_jensenii_269-3.RAST.CDS.662.
- H2O + 2',3'-Cyclic GMP => H+ + Gp in the cytosol_0. 2',3'-Cyclic GMP 3'-nucleotidohydrolase (EC 3.1.4.16), encoded by Lactobacillus_jensenii_269-3.RAST.CDS.662.
- H2O + GTP => Phosphate + GDP + H+ in the cytosol_0. GTP phosphohydrolase (vesicle-releasing) (EC 3.6.1.15, 3.6.1.5, 3.6.5.1), encoded by Lactobacillus_jensenii_269-3.RAST.CDS.1131.
- GDP + trdrd => H2O + dGDP + trdox in the cytosol_0. 2 Deoxyguanosine 5 diphosphate oxidized thioredoxin 2 oxidoreductase (EC 1.17.4.1), encoded by Lactobacillus_jensenii_269-3.RAST.CDS.340.
- ATP + H+ + dGMP <=> ADP + dGDP in the cytosol_0. ATP:(d)GMP phosphotransferase (EC 2.7.4.12, 2.7.4.8), encoded by Lactobacillus_jensenii_269-3.RAST.CDS.1367 or Lactobacillus_jensenii_269-3.RAST.CDS.1138.
- ATP + CO2 + NH3 <=> ADP + 2 H+ + Carbamoylphosphate in the cytosol_0. ATP:carbamate phosphotransferase (EC 2.7.2.2), encoded by Lactobacillus_jensenii_269-3.RAST.CDS.359.
- ATP + dIDP <=> ADP + dITP in the cytosol_0. ATP dIDP phosphotransferase (EC 2.7.4.6), encoded by Lactobacillus_jensenii_269-3.RAST.CDS.391.
- H2O + H+ + Deoxyadenosine => NH3 + Deoxyinosine in the cytosol_0. Deoxyadenosine aminohydrolase (EC 3.5.4.4), encoded by Lactobacillus_jensenii_269-3.RAST.CDS.1327.
- H2O + H+ + Adenosine => NH3 + Inosine in the cytosol_0. Adenosine aminohydrolase (EC 3.5.4.4), encoded by Lactobacillus_jensenii_269-3.RAST.CDS.1327.
- ATP + trdrd => H2O + dATP + trdox in the cytosol_0. 2 Deoxyadenosine 5 triphosphate oxydized thioredoxin 2 oxidoreductase (EC 1.17.4.2), encoded by Lactobacillus_jensenii_269-3.RAST.CDS.201.
- H2O + dGMP => Phosphate + Deoxyguanosine in the cytosol_0. 2'-Deoxyguanosine 5'-monophosphate phosphohydrolase (EC 3.1.3.5), encoded by Lactobacillus_jensenii_269-3.RAST.CDS.107.
- ATP + Deoxyguanosine => ADP + H+ + dGMP in the cytosol_0. ATP:deoxyguanosine 5'-phosphotransferase (EC 2.7.1.113), encoded by (Lactobacillus_jensenii_269-3.RAST.CDS.528 or Lactobacillus_jensenii_269-3.RAST.CDS.529) and (Lactobacillus_jensenii_269-3.RAST.CDS.528 or Lactobacillus_jensenii_269-3.RAST.CDS.529).

Genes: Lactobacillus_jensenii_269-3.RAST.CDS.1292, Lactobacillus_jensenii_269-3.RAST.CDS.491, Lactobacillus_jensenii_269-3.RAST.CDS.493, Lactobacillus_jensenii_269-3.RAST.CDS.882, Lactobacillus_jensenii_269-3.RAST.CDS.107, Lactobacillus_jensenii_269-3.RAST.CDS.1416, Lactobacillus_jensenii_269-3.RAST.CDS.201, Lactobacillus_jensenii_269-3.RAST.CDS.528, Lactobacillus_jensenii_269-3.RAST.CDS.529, Lactobacillus_jensenii_269-3.RAST.CDS.1297, Lactobacillus_jensenii_269-3.RAST.CDS.1409, Lactobacillus_jensenii_269-3.RAST.CDS.672, Lactobacillus_jensenii_269-3.RAST.CDS.1069, Lactobacillus_jensenii_269-3.RAST.CDS.391, Lactobacillus_jensenii_269-3.RAST.CDS.492, Lactobacillus_jensenii_269-3.RAST.CDS.1367, Lactobacillus_jensenii_269-3.RAST.CDS.1138, Lactobacillus_jensenii_269-3.RAST.CDS.1417, Lactobacillus_jensenii_269-3.RAST.CDS.715, Lactobacillus_jensenii_269-3.RAST.CDS.1013, Lactobacillus_jensenii_269-3.RAST.CDS.395, Lactobacillus_jensenii_269-3.RAST.CDS.1250, Lactobacillus_jensenii_269-3.RAST.CDS.1251, Lactobacillus_jensenii_269-3.RAST.CDS.662, Lactobacillus_jensenii_269-3.RAST.CDS.1328, Lactobacillus_jensenii_269-3.RAST.CDS.1131, Lactobacillus_jensenii_269-3.RAST.CDS.340, Lactobacillus_jensenii_269-3.RAST.CDS.359, Lactobacillus_jensenii_269-3.RAST.CDS.656, Lactobacillus_jensenii_269-3.RAST.CDS.1327